Cardiolipin Biosynthesis CL(13:0/a-13:0/a-15:0/19:0) (SMP0196222)

Organism: Homo sapiens
Category: Metabolite Pathway / Metabolic

Description:
Cardiolipin (CL) is an important component of the inner mitochondrial membrane where it constitutes about 20% of the total lipid composition. It is essential for the optimal function of numerous enzymes that are involved in mitochondrial energy metabolism (Wikipedia). Cardiolipin biosynthesis occurs mainly in the mitochondria, but there also exists an alternative synthesis route for CDP-diacylglycerol that takes place in the endoplasmic reticulum. This second route may supplement this pathway. All membrane-localized enzymes are coloured dark green in the image. First, dihydroxyacetone phosphate (or glycerone phosphate) from glycolysis is used by the cytosolic enzyme glycerol-3-phosphate dehydrogenase [NAD(+)] to synthesize sn-glycerol 3-phosphate. Second, the mitochondrial outer membrane enzyme glycerol-3-phosphate acyltransferase esterifies an acyl-group to the sn-1 position of sn-glycerol 3-phosphate to form 1-acyl-sn-glycerol 3-phosphate (lysophosphatidic acid or LPA). Third, the enzyme 1-acyl-sn-glycerol-3-phosphate acyltransferase converts LPA into phosphatidic acid (PA or 1,2-diacyl-sn-glycerol 3-phosphate) by esterifying an acyl-group to the sn-2 position of the glycerol backbone. PA is then transferred to the inner mitochondrial membrane to continue cardiolipin synthesis. Fourth, magnesium-dependent phosphatidate cytidylyltransferase catalyzes the conversion of PA into CDP-diacylglycerol. Fifth, CDP-diacylglycerol--glycerol-3-phosphate 3-phosphatidyltransferase synthesizes phosphatidylglycerophosphate (PGP). Sixth, phosphatidylglycerophosphatase and protein-tyrosine phosphatase dephosphorylates PGP to form phosphatidylglycerol (PG). Last, cardiolipin synthase catalyzes the synthesis of cardiolipin by transferring a phosphatidyl group from a second CDP-diacylglycerol to PG. It requires a divalent metal cation cofactor.

References:
PMID 16678169, PMID 21173190, PMID 22409430, PMID 18238778, PMID 16460752, PMID 24549054, PMID 7772607, PMID 14702039, PMID 17974005